Butanoate metabolism in Levilactobacillus brevis
Subsystem of Lactobacillus brevis strain 3M004 (Tjmoutinho/Lactobacillus), a genome-scale metabolic model of Levilactobacillus brevis. It holds 4 reactions and 3 genes.
The model file names no subsystems; reactions are grouped by the subsystem or pathway that their identifiers have in BiGG, VMH, KEGG or MetaCyc, so a group may be only a fragment of its pathway.

- NAD + BDOH <-> NADH + H+ + ACTN in the cytosol. (R,R)-Butane-2,3-diol:NAD+ oxidoreductase (EC 1.1.1.4), encoded by 1580_._128_._peg_._1148.
- ACTN <-> (S)-Acetoin in the cytosol. (R)-Acetoin racemase (EC 5.1.2.4), encoded by 1580_._128_._peg_._366.
- NAD + ACTN <-> NADH + H+ + DTYL in the cytosol. Acetoin:NAD+ oxidoreductase (EC 1.1.1.-, 1.1.1.304, 1.1.1.5), encoded by 1580_._128_._peg_._1148.
- ATP + CoA + Acetoacetate -> PPi + AMP + H+ + Acetoacetyl-CoA in the cytosol. Acetoacetate:CoA ligase (AMP-forming) (EC 6.2.1.16), encoded by 1580_._128_._peg_._815.

Genes: 1580_._128_._peg_._1148, 1580_._128_._peg_._366, 1580_._128_._peg_._815